SRR9206008.asm1 (Gibbons-Lab/2021_microbiome_course_data): Histidine metabolism
Organism: an organism or community that the file does not name
18 reactions and 17 genes.
The model file names no subsystems; reactions are grouped by the subsystem or pathway that their identifiers have in BiGG, VMH, KEGG or MetaCyc, so a group may be only a fragment of its pathway.

1. N Formyl L glutamate amidohydrolase (NFORGLUAH2)
   N-Formyl-L-glutamate + H2O → Formate + L-Glutamate + H+  (cytosol)

2. Histidinol-phosphate transaminase (HSTPT), EC 2.6.1.9
   L-Glutamate + 3-(Imidazol-4-yl)-2-oxopropyl phosphate → 2-Oxoglutarate + L-Histidinol phosphate  (cytosol)
   Genes: k141_34_249 or k141_40_6 or k141_49_264

3. Histidinol-phosphatase (HISTP), EC 3.1.3.15
   H2O + L-Histidinol phosphate → L-Histidinol + Phosphate  (cytosol)
   Genes: k141_49_263 or k141_4_55

4. Histidinol dehydrogenase, cytosol (HDH), EC 1.1.1.23
   H2O + L-Histidinol + 2 NAD+ → 3 H+ + L-Histidine + 2 NADH  (cytosol)
   Genes: k141_49_265

5. Histidase r (HISDr), EC 4.3.1.3
   L-Histidine → Ammonium + Urocanate  (cytosol)
   Genes: k141_60_10

6. Urocanase (URCN), EC 4.2.1.49
   H2O + Urocanate → 4-Imidazolone-5-propanoate  (cytosol)
   Genes: k141_60_14

7. Imidazolonepropionase (IZPN), EC 3.5.2.7
   4-Imidazolone-5-propanoate + H2O → N-Formimidoyl-L-glutamate  (cytosol)
   Genes: k141_60_12

8. Formimidoyltransferase cyclodeaminase (GluForTx), EC 2.1.2.5, 4.3.1.4
   N-Formimidoyl-L-glutamate + 5,6,7,8-Tetrahydrofolate → 5-Formiminotetrahydrofolate + L-Glutamate  (cytosol)
   Genes: k141_60_13

9. Histidinol dehydrogenase (HISTD), EC 1.1.1.23
   H2O + L-Histidinol + 2 NAD+ → 3 H+ + L-Histidine + 2 NADH  (cytosol)
   Genes: k141_49_265

10. Histidinol dehydrogenase step (Histidinal forming) (HISTDa)
   L-Histidinol + NAD+ ⇌ H+ + L-histidinal + NADH  (cytosol)
   Genes: k141_49_265

11. Histidinol dehydrogenase (histidine forming) (HISTDb)
   H2O + L-histidinal + NAD+ → 2 H+ + L-Histidine + NADH  (cytosol)
   Genes: k141_49_265

12. Phosphoribosylpyrophosphate synthetase (PRPPS), EC 2.7.6.1
   ATP + Alpha-D-Ribose 5-phosphate ⇌ AMP + H+ + 5-Phospho-alpha-D-ribose 1-diphosphate  (cytosol)
   Genes: k141_73_64

13. ATP phosphoribosyltransferase (ATPPRT), EC 2.4.2.17
   ATP + 5-Phospho-alpha-D-ribose 1-diphosphate → Diphosphate + 1-(5-Phosphoribosyl)-ATP  (cytosol)
   Genes: k141_49_266

14. Phosphoribosyl-ATP pyrophosphatase (PRATPP), EC 3.6.1.31
   H2O + 1-(5-Phosphoribosyl)-ATP → H+ + Diphosphate + 1-(5-Phosphoribosyl)-AMP  (cytosol)
   Genes: k141_23_62 or k141_49_130 or k141_49_265

15. Phosphoribosyl-AMP cyclohydrolase (PRAMPC), EC 3.5.4.19
   H2O + 1-(5-Phosphoribosyl)-AMP → 1-(5-Phosphoribosyl)-5-[(5-phosphoribosylamino)methylideneamino]imidazole-4-carboxamide  (cytosol)
   Genes: k141_49_130 or k141_49_265

16. 1-(5-phosphoribosyl)-5-[(5-phosphoribosylamino)methylideneamino)imidazole-4-carboxamide isomerase (PRMICI), EC 5.3.1.16
   1-(5-Phosphoribosyl)-5-[(5-phosphoribosylamino)methylideneamino]imidazole-4-carboxamide ⇌ 5-[(5-phospho-1-deoxyribulos-1-ylamino)methylideneamino]-1-(5-phosphoribosyl)imidazole-4-carboxamide  (cytosol)
   Genes: k141_49_131 or k141_49_132

17. Imidazole-glycerol-3-phosphate synthase (IG3PS), EC 2.4.2.-, 4.1.3.-
   L-Glutamine + 5-[(5-phospho-1-deoxyribulos-1-ylamino)methylideneamino]-1-(5-phosphoribosyl)imidazole-4-carboxamide → 5-Amino-1-(5-Phospho-D-ribosyl)imidazole-4-carboxamide + D-erythro-1-(Imidazol-4-yl)glycerol 3-phosphate + L-Glutamate + H+  (cytosol)
   Genes: k141_49_131 or k141_49_133 or (k141_49_131 and k141_49_133)

18. Imidazoleglycerol-phosphate dehydratase (IGPDH), EC 4.2.1.19
   D-erythro-1-(Imidazol-4-yl)glycerol 3-phosphate → H2O + 3-(Imidazol-4-yl)-2-oxopropyl phosphate  (cytosol)
   Genes: k141_49_263